One subsystem of SRR9274680.asm1 (Gibbons-Lab/2021_microbiome_course_data), a genome-scale metabolic model of an organism or community that the file does not name: 5 reactions and 5 genes.
The model file names no subsystems; reactions are grouped by the subsystem or pathway that their identifiers have in BiGG, VMH, KEGG or MetaCyc, so a group may be only a fragment of its pathway.

- Formaldehyde + H2O + Nicotinamide adenine dinucleotide -> Formate + 2 H+ + Nicotinamide adenine dinucleotide - reduced in the cytosol. Aldehyde dehydrogenase  formaldehyde  NAD (EC 1.2.1.46), encoded by k141_41_24 or k141_50_12 or k141_65_13.
- ATP + Coenzyme A + Formate <-> AMP + Formyl-CoA(4-) + Diphosphate in the cytosol. FORMCOAL, no gene assigned.
- Formyl-CoA(4-) + H2O -> Coenzyme A + Formate + H+ in the cytosol. Formyl coa hydrolase (EC 3.1.2.10), encoded by k141_65_125.
- Carboxymycobactin T (R=8 carbon, final carbon is carboxyl group) [cytosol] + Iron (Fe3+) [extracellular space] -> Iron(III) chelated carboxymycobactin T (R=8 carbon, final carbon is carboxyl group) [cytosol]. CMCBTFL, encoded by k141_47_31.
- Iron(III) chelated carboxymycobactin T (R=8 carbon, final carbon is carboxyl group) -> Carboxymycobactin T (R=8 carbon, final carbon is carboxyl group) + Iron (Fe3+) + H+ in the cytosol. CMCBTFU, encoded by k141_47_31.

Genes: k141_41_24, k141_50_12, k141_65_13, k141_47_31, k141_65_125

Subsystem: Redox Metabolism